filtered-Reactions.tbl (DriesClose/Validation-PaRMMoSaHN): L-rhamnose degradation I
Organism: an organism or community that the file does not name
7 reactions and 4 genes.

- ATP + L-Lyxulose → H+ + ADP + L-Xylulose 1-phosphate in the cytosol. ATP:L-xylulose 1-phosphotransferase (EC 2.7.1.5), encoded by OCPOBL_25105 or OCPOBL_27080.
- L-Xylulose 1-phosphate ⇌ Glycerone-phosphate + Glycolaldehyde in the cytosol. L-xylulose 1-phosphate glycolaldehyde-lyase (glycerone-phosphate-forming) (EC 4.1.2.19), encoded by OCPOBL_25115.
- L-Rhamnulose 1-phosphate ⇌ Glycerone-phosphate + L-Lactaldehyde in the cytosol. L-Rhamnulose-1-phosphate lactaldehyde-lyase (EC 4.1.2.19), encoded by OCPOBL_25115.
- L-Rhamnose ⇌ L-Rhamnulose in the cytosol. L-Rhamnose ketol-isomerase (EC 5.3.1.14), encoded by OCPOBL_25110.
- ATP + L-Rhamnulose → H+ + ADP + L-Rhamnulose 1-phosphate in the cytosol. ATP:L-rhamnulose 1-phosphotransferase (EC 2.7.1.5), encoded by OCPOBL_25105 or OCPOBL_27080.
- beta-L-Rhamnose ⇌ L-Rhamnulose in the cytosol. L-Rhamnose ketol-isomerase (EC 5.3.1.14), encoded by OCPOBL_25110.
- alpha-L-Rhamnose ⇌ L-Rhamnulose in the cytosol. L-Rhamnose ketol-isomerase (EC 5.3.1.14), encoded by OCPOBL_25110.

Genes: OCPOBL_25115, OCPOBL_25105, OCPOBL_27080, OCPOBL_25110